Mismatch repair - Wolbachia endosymbiont of Cruorifilaria tuberocauda
KEGG pathway wet03430
Organism: Wolbachia endosymbiont of Cruorifilaria tuberocauda (Prokaryotes > Bacteria > Alphaproteobacteria > Wolbachia)
The steps and any description are KEGG's general ones. This genome's genes are matched to them by orthology.
Class: Genetic Information Processing > Replication and repair

## Genes
mutS (GOY13_03475): DNA mismatch repair protein MutS [K03555]
mutL (GOY13_02995): DNA mismatch repair endonuclease MutL [K03572]
GOY13_01115: AAA family ATPase [K03657; EC 5.6.2.4]
recJ (GOY13_00040): single-stranded-DNA-specific exonuclease RecJ [K07462; EC 3.1.-.-]
ssb (GOY13_02920): single-stranded DNA-binding protein [K03111]
dnaE (GOY13_02275): DNA polymerase III subunit alpha [K02337; EC 2.7.7.7]
GOY13_00750: DNA polymerase III subunit beta [K02338; EC 2.7.7.7]
dnaX (GOY13_02605): DNA polymerase III subunit gamma/tau [K02343; EC 2.7.7.7]
GOY13_02135: DNA polymerase III subunit delta [K02340; EC 2.7.7.7]
GOY13_00720: DNA polymerase III subunit delta' [K02341; EC 2.7.7.7]
dnaQ (GOY13_02330): DNA polymerase III subunit epsilon [K02342; EC 2.7.7.7]
ligA (GOY13_01650): NAD-dependent DNA ligase LigA [K01972; EC 6.5.1.2]
